Beta-alanine metabolism in Escherichia coli 2848050
Subsystem of AGORA2 Escherichia coli 2848050, a genome-scale metabolic model of Escherichia coli 2848050, version 2.01. It holds 8 reactions and 18 genes.

1. Aminobutyraldehyde Dehydrogenase, EC 1.2.1.-, 1.2.1.19, 1.2.1.3
   4-Aminobutanal + H2O + NAD+ → 4-Aminobutanoate + 2 H+ + NADH  (cytosol)
   Genes: (WP_000153502.1 or WP_001497552.1 or WP_001717019.1) or EC2848050_RS25690 or (WP_000799956.1 or EC2848050_RS19045 or WP_001289165.1) or EC2848050_RS07950

2. 4-Aminobutyraldehyde:nad[c]+ oxidoreductase, EC 1.2.1.3
   4-Aminobutanal + H2O + NADP+ ⇌ 4-Aminobutanoate + 2 H+ + NADPH  (cytosol)
   Genes: WP_001497552.1 or WP_000153502.1 or WP_001717019.1

3. Aspartate 1-Decarboxylase, EC 4.1.1.11, 4.1.1.15
   L-aspartate + H+ → beta-alanine + CO2  (cytosol)
   Genes: 1116127.3.131.peg

4. beta-Alanyl-N(pai)-methyl-L-histidine hydrolase
   Anserine + H2O ⇌ 3-Methylhistidine + beta-alanine  (cytosol)
   Genes: WP_000444561.1

5. N-(D-1-carboxyethyl)-beta-alanine:NAD+ oxidoreductase(beta-alanine-forming)
   beta-Alanopine + H2O + NAD+ ⇌ beta-alanine + H+ + NADH + Pyruvate  (cytosol)
   Genes: EC2848050_RS26755 or EC2848050_RS00230 or WP_000624375.1

6. N-Acetyl-beta-alanine amidohydrolase
   H2O + N-Acetyl-beta-alanine ⇌ Acetate + beta-alanine  (cytosol)
   Genes: WP_001297732.1 or WP_001324786.1 or EC2848050_RS03675

7. beta-Alanyl-CoA cmmonia-lyase
   beta-Alanyl-CoA ⇌ H+ + Ammonium + acryloyl-CoA(4-)  (cytosol)
   Genes: EC2848050_RS22015 or WP_001230081.1

8. Beta-Aminopropion Aldehyde:NAD+ Oxidoreductase
   beta-Aminopropion aldehyde + H2O + NAD+ → beta-alanine + 2 H+ + NADH  (cytosol)
   Genes: (WP_001717019.1 or WP_001497552.1 or WP_000153502.1) or EC2848050_RS07950